Cardiolipin Biosynthesis CL(18:1(11Z)/18:3(9Z,12Z,15Z)/20:1(13Z)/20:1(13Z)) (SMP0081861, PW082877)

Organism: Arabidopsis thaliana
Category: Metabolite Pathway / Metabolic

Summary
Cardiolipin (CL) is an important component of the inner mitochondrial membrane, and it is essential for the optimal function of numerous enzymes that are involved in mitochondrial energy metabolism (Wikipedia). Cardiolipin biosynthesis occurs mainly in the mitochondria. All membrane-localized enzymes are coloured dark green in the image. First, dihydroxyacetone phosphate (or glycerone phosphate) from glycolysis is used by the chloroplastic enzyme glycerol-3-phosphate dehydrogenase [NAD(+)] to synthesize sn-glycerol 3-phosphate. Second, the mitochondrial enzyme glycerol-3-phosphate acyltransferase esterifies an acyl-group to the sn-1 position of sn-glycerol 3-phosphate to form 1-acyl-sn-glycerol 3-phosphate (lysophosphatidic acid or LPA). Third, the enzyme 1-acyl-sn-glycerol-3-phosphate acyltransferase converts LPA into phosphatidic acid (PA or 1,2-diacyl-sn-glycerol 3-phosphate) by esterifying an acyl-group to the sn-2 position of the glycerol backbone. PA is then transferred to the inner mitochondrial membrane to continue cardiolipin synthesis. Fourth, magnesium-dependent phosphatidate cytidylyltransferase catalyzes the conversion of PA into CDP-diacylglycerol. Fifth, CDP-diacylglycerol--glycerol-3-phosphate 3-phosphatidyltransferase synthesizes phosphatidylglycerophosphate (PGP). Sixth, phosphatidylglycerophosphatase and protein-tyrosine phosphatase dephosphorylates PGP to form phosphatidylglycerol (PG). Last, cardiolipin synthase catalyzes the synthesis of cardiolipin by transferring a phosphatidyl group from a second CDP-diacylglycerol to PG. It requires a divalent metal cation cofactor.

Reactions
1. NADH + Dihydroxyacetone phosphate + Hydrogen Ion => NAD + Glycerol 3-phosphate; enzyme: Glycerol-3-phosphate dehydrogenase [NAD(+)], chloroplastic (DHAPRD)
2. Glycerol 3-phosphate + cis-Vaccenoyl-CoA => Coenzyme A + LPA(18:1(11Z)/0:0); enzyme: glycerol-3-phosphate acyltransferase 1 (GPAT1)
3. alpha-Linolenoyl-CoA + LPA(18:1(11Z)/0:0) => Coenzyme A + PA(18:1(11Z)/18:3(9Z,12Z,15Z)); enzyme: 1-acyl-sn-glycerol-3-phosphate acyltransferase 3 (LPAT3)
4. Transport: PA(18:1(11Z)/18:3(9Z,12Z,15Z)) [Mitochondrial Outer Membrane] => PA(18:1(11Z)/18:3(9Z,12Z,15Z)) [Mitochondrial Inner Membrane]
5. Cytidine triphosphate + PA(18:1(11Z)/18:3(9Z,12Z,15Z)) => CDP-DG(18:1(11Z)/18:3(9Z,12Z,15Z)) + Pyrophosphate; enzyme: Phosphatidate cytidylyltransferase 1 (CDS1); EC 2.7.7.41
6. CDP-DG(18:1(11Z)/18:3(9Z,12Z,15Z)) + Glycerol 3-phosphate => Cytidine monophosphate + PGP(18:1(11Z)/18:3(9Z,12Z,15Z)); enzyme: CDP-diacylglycerol--glycerol-3-phosphate 3-phosphatidyltransferase 1, chloroplastic (PGP1); EC 2.7.8.5
7. Water + PGP(18:1(11Z)/18:3(9Z,12Z,15Z)) => PG(18:1(11Z)/18:3(9Z,12Z,15Z)) + Phosphate; enzyme: Putative dual specificity protein phosphatase DSP8 (AT2G35680)
8. PG(18:1(11Z)/18:3(9Z,12Z,15Z)) + CDP-DG(20:1(13Z)/20:1(13Z)) => Cytidine monophosphate + CL(18:1(11Z)/18:3(9Z,12Z,15Z)/20:1(13Z)/20:1(13Z)); enzyme: Cardiolipin synthase (CMP-forming), mitochondrial (CLS)

Linked pathways
Glycolysis via Dihydroxyacetone phosphate

Proteins
Cardiolipin synthase (CMP-forming), mitochondrial (CLS, Q93YW7); Phosphatidate cytidylyltransferase 1 (CDS1, O04928); 1-acyl-sn-glycerol-3-phosphate acyltransferase 3 (LPAT3, Q9SYC8); Putative dual specificity protein phosphatase DSP8 (AT2G35680, Q9ZQP1); glycerol-3-phosphate acyltransferase 1 (GPAT1, Q9SHJ5); CDP-diacylglycerol--glycerol-3-phosphate 3-phosphatidyltransferase 1, chloroplastic (PGP1, O80952); Glycerol-3-phosphate dehydrogenase [NAD(+)] 1, chloroplastic (DHAPRD, Q9SCX9)

Metabolites
CDP-DG(18:1(11Z)/18:3(9Z,12Z,15Z)); CDP-DG(20:1(13Z)/20:1(13Z)); CL(18:1(11Z)/18:3(9Z,12Z,15Z)/20:1(13Z)/20:1(13Z)); Coenzyme A; Cytidine monophosphate; Cytidine triphosphate; Dihydroxyacetone phosphate; Glycerol 3-phosphate; Hydrogen Ion; LPA(18:1(11Z)/0:0); NAD; NADH; PA(18:1(11Z)/18:3(9Z,12Z,15Z)); PG(18:1(11Z)/18:3(9Z,12Z,15Z)); PGP(18:1(11Z)/18:3(9Z,12Z,15Z)); Phosphate; Pyrophosphate; Water; alpha-Linolenoyl-CoA; cis-Vaccenoyl-CoA

References
PMID 22409430, PMID 22303259, PMID 9628582, PMID 27862469, PMID 14593172, PMID 12897259, PMID 11130712, PMID 14993207, PMID 9085581, PMID 12068104, PMID 10617197